# Fatty acid metabolism - Chelativorans sp. BNC1
KEGG pathway mes01212
Organism: Chelativorans sp. BNC1 (Prokaryotes > Bacteria > Alphaproteobacteria > Chelativorans)
The steps and any description are KEGG's general ones. This genome's genes are matched to them by orthology.
Class: Pathway map

## Fatty acid biosynthesis, elongation (module M00083, complete in this genome)
1) Acetyl-[acyl-carrier protein] + Malonyl-[acyl-carrier protein] => Acetoacetyl-[acp]. Acetyl-[acyl-carrier protein] + Malonyl-[acyl-carrier protein] <=> Acetoacetyl-[acp] + CO2 + Acyl-carrier protein (R04355, EC 2.3.1.179, 2.3.1.41). Catalysed by 3-oxoacyl-[acyl-carrier-protein] synthase I: Meso_3938; 3-oxoacyl-[acyl-carrier-protein] synthase II: Meso_1318, Meso_1319, Meso_1766.
2) Acetoacetyl-[acp] => (3R)-3-Hydroxybutanoyl-[acyl-carrier protein]. (3R)-3-Hydroxybutanoyl-[acyl-carrier protein] + NADP+ <=> Acetoacetyl-[acp] + NADPH + H+ (R04533, EC 1.1.1.100). Catalysed by 3-oxoacyl-[acyl-carrier protein] reductase: Meso_1054, Meso_1537, Meso_1768, Meso_3774, Meso_4522.
3) (3R)-3-Hydroxybutanoyl-[acyl-carrier protein] => But-2-enoyl-[acyl-carrier protein]. (3R)-3-Hydroxybutanoyl-[acyl-carrier protein] <=> But-2-enoyl-[acyl-carrier protein] + H2O (R04428, EC 4.2.1.59). Catalysed by 3-hydroxyacyl-[acyl-carrier protein] dehydratase / trans-2-decenoyl-[acyl-carrier protein] isomerase: Meso_3939; 3-hydroxyacyl-[acyl-carrier-protein] dehydratase: Meso_1390.
4) But-2-enoyl-[acyl-carrier protein] => Butyryl-[acp]. Butyryl-[acp] + NAD+ <=> But-2-enoyl-[acyl-carrier protein] + NADH + H+ (R04429, EC 1.3.1.9). Catalysed by enoyl-[acyl-carrier protein] reductase I: Meso_0727, Meso_3937. Alternatively: Butyryl-[acp] + NADP+ <=> But-2-enoyl-[acyl-carrier protein] + NADPH + H+ (R04430, EC 1.3.1.10). Catalysed by enoyl-[acyl-carrier protein] reductase I: Meso_0727, Meso_3937.
5) Butyryl-[acp] + Malonyl-[acyl-carrier protein] => 3-Oxohexanoyl-[acp]. Butyryl-[acp] + Malonyl-[acyl-carrier protein] <=> 3-Oxohexanoyl-[acp] + CO2 + Acyl-carrier protein (R04952, EC 2.3.1.179, 2.3.1.41). Catalysed by 3-oxoacyl-[acyl-carrier-protein] synthase I: Meso_3938; 3-oxoacyl-[acyl-carrier-protein] synthase II: Meso_1318, Meso_1319, Meso_1766.
6) 3-Oxohexanoyl-[acp] => (3R)-3-Hydroxyhexanoyl-[acyl-carrier protein]. (3R)-3-Hydroxyhexanoyl-[acyl-carrier protein] + NADP+ <=> 3-Oxohexanoyl-[acp] + NADPH + H+ (R04953, EC 1.1.1.100). Catalysed by 3-oxoacyl-[acyl-carrier protein] reductase: Meso_1054, Meso_1537, Meso_1768, Meso_3774, Meso_4522.
7) (3R)-3-Hydroxyhexanoyl-[acyl-carrier protein] => trans-Hex-2-enoyl-[acp]. (3R)-3-Hydroxyhexanoyl-[acyl-carrier protein] <=> trans-Hex-2-enoyl-[acp] + H2O (R04954, EC 4.2.1.59). Catalysed by 3-hydroxyacyl-[acyl-carrier protein] dehydratase / trans-2-decenoyl-[acyl-carrier protein] isomerase: Meso_3939; 3-hydroxyacyl-[acyl-carrier-protein] dehydratase: Meso_1390.
8) trans-Hex-2-enoyl-[acp] => Hexanoyl-[acp]. Hexanoyl-[acp] + NAD+ <=> trans-Hex-2-enoyl-[acp] + NADH + H+ (R04955, EC 1.3.1.9). Catalysed by enoyl-[acyl-carrier protein] reductase I: Meso_0727, Meso_3937. Alternatively: Hexanoyl-[acp] + NADP+ <=> trans-Hex-2-enoyl-[acp] + NADPH + H+ (R04956, EC 1.3.1.10). Catalysed by enoyl-[acyl-carrier protein] reductase I: Meso_0727, Meso_3937.
9) Hexanoyl-[acp] + Malonyl-[acyl-carrier protein] => 3-Oxooctanoyl-[acp]. Hexanoyl-[acp] + Malonyl-[acyl-carrier protein] <=> 3-Oxooctanoyl-[acp] + CO2 + Acyl-carrier protein (R04957, EC 2.3.1.179, 2.3.1.41). Catalysed by 3-oxoacyl-[acyl-carrier-protein] synthase I: Meso_3938; 3-oxoacyl-[acyl-carrier-protein] synthase II: Meso_1318, Meso_1319, Meso_1766.
10) 3-Oxooctanoyl-[acp] => (3R)-3-Hydroxyoctanoyl-[acyl-carrier protein]. (3R)-3-Hydroxyoctanoyl-[acyl-carrier protein] + NADP+ <=> 3-Oxooctanoyl-[acp] + NADPH + H+ (R04536, EC 1.1.1.100). Catalysed by 3-oxoacyl-[acyl-carrier protein] reductase: Meso_1054, Meso_1537, Meso_1768, Meso_3774, Meso_4522.
11) (3R)-3-Hydroxyoctanoyl-[acyl-carrier protein] => trans-Oct-2-enoyl-[acp]. (3R)-3-Hydroxyoctanoyl-[acyl-carrier protein] <=> trans-Oct-2-enoyl-[acp] + H2O (R04537, EC 4.2.1.59). Catalysed by 3-hydroxyacyl-[acyl-carrier protein] dehydratase / trans-2-decenoyl-[acyl-carrier protein] isomerase: Meso_3939; 3-hydroxyacyl-[acyl-carrier-protein] dehydratase: Meso_1390.
12) trans-Oct-2-enoyl-[acp] => Octanoyl-[acp]. Octanoyl-[acp] + NAD+ <=> trans-Oct-2-enoyl-[acp] + NADH + H+ (R04958, EC 1.3.1.9). Catalysed by enoyl-[acyl-carrier protein] reductase I: Meso_0727, Meso_3937. Alternatively: Octanoyl-[acp] + NADP+ <=> trans-Oct-2-enoyl-[acp] + NADPH + H+ (R04959, EC 1.3.1.10). Catalysed by enoyl-[acyl-carrier protein] reductase I: Meso_0727, Meso_3937.
13) Octanoyl-[acp] + Malonyl-[acyl-carrier protein] => 3-Oxodecanoyl-[acp]. Octanoyl-[acp] + Malonyl-[acyl-carrier protein] <=> 3-Oxodecanoyl-[acp] + CO2 + Acyl-carrier protein (R04960, EC 2.3.1.179, 2.3.1.41). Catalysed by 3-oxoacyl-[acyl-carrier-protein] synthase I: Meso_3938; 3-oxoacyl-[acyl-carrier-protein] synthase II: Meso_1318, Meso_1319, Meso_1766.
14) 3-Oxodecanoyl-[acp] => (3R)-3-Hydroxydecanoyl-[acyl-carrier protein]. (3R)-3-Hydroxydecanoyl-[acyl-carrier protein] + NADP+ <=> 3-Oxodecanoyl-[acp] + NADPH (R04534, EC 1.1.1.100). Catalysed by 3-oxoacyl-[acyl-carrier protein] reductase: Meso_1054, Meso_1537, Meso_1768, Meso_3774, Meso_4522.
15) (3R)-3-Hydroxydecanoyl-[acyl-carrier protein] => trans-Dec-2-enoyl-[acp]. (3R)-3-Hydroxydecanoyl-[acyl-carrier protein] <=> trans-Dec-2-enoyl-[acp] + H2O (R04535, EC 4.2.1.59). Catalysed by 3-hydroxyacyl-[acyl-carrier protein] dehydratase / trans-2-decenoyl-[acyl-carrier protein] isomerase: Meso_3939; 3-hydroxyacyl-[acyl-carrier-protein] dehydratase: Meso_1390.
16) trans-Dec-2-enoyl-[acp] => Decanoyl-[acp]. Decanoyl-[acp] + NAD+ <=> trans-Dec-2-enoyl-[acp] + NADH + H+ (R04961, EC 1.3.1.9). Catalysed by enoyl-[acyl-carrier protein] reductase I: Meso_0727, Meso_3937. Alternatively: Decanoyl-[acp] + NADP+ <=> trans-Dec-2-enoyl-[acp] + NADPH + H+ (R04962, EC 1.3.1.10). Catalysed by enoyl-[acyl-carrier protein] reductase I: Meso_0727, Meso_3937.
17) Decanoyl-[acp] + Malonyl-[acyl-carrier protein] => 3-Oxododecanoyl-[acp]. Decanoyl-[acp] + Malonyl-[acyl-carrier protein] <=> 3-Oxododecanoyl-[acp] + CO2 + Acyl-carrier protein (R04963, EC 2.3.1.179, 2.3.1.41). Catalysed by 3-oxoacyl-[acyl-carrier-protein] synthase I: Meso_3938; 3-oxoacyl-[acyl-carrier-protein] synthase II: Meso_1318, Meso_1319, Meso_1766.
18) 3-Oxododecanoyl-[acp] => (3R)-3-Hydroxydodecanoyl-[acyl-carrier protein]. (3R)-3-Hydroxydodecanoyl-[acyl-carrier protein] + NADP+ <=> 3-Oxododecanoyl-[acp] + NADPH + H+ (R04964, EC 1.1.1.100). Catalysed by 3-oxoacyl-[acyl-carrier protein] reductase: Meso_1054, Meso_1537, Meso_1768, Meso_3774, Meso_4522.
19) (3R)-3-Hydroxydodecanoyl-[acyl-carrier protein] => trans-Dodec-2-enoyl-[acp]. (3R)-3-Hydroxydodecanoyl-[acyl-carrier protein] <=> trans-Dodec-2-enoyl-[acp] + H2O (R04965, EC 4.2.1.59). Catalysed by 3-hydroxyacyl-[acyl-carrier protein] dehydratase / trans-2-decenoyl-[acyl-carrier protein] isomerase: Meso_3939; 3-hydroxyacyl-[acyl-carrier-protein] dehydratase: Meso_1390.
20) trans-Dodec-2-enoyl-[acp] => Dodecanoyl-[acyl-carrier protein]. Dodecanoyl-[acyl-carrier protein] + NAD+ <=> trans-Dodec-2-enoyl-[acp] + NADH + H+ (R04724, EC 1.3.1.9). Catalysed by enoyl-[acyl-carrier protein] reductase I: Meso_0727, Meso_3937. Alternatively: Dodecanoyl-[acyl-carrier protein] + NADP+ <=> trans-Dodec-2-enoyl-[acp] + NADPH + H+ (R04725, EC 1.3.1.10). Catalysed by enoyl-[acyl-carrier protein] reductase I: Meso_0727, Meso_3937.
21) Dodecanoyl-[acyl-carrier protein] + Malonyl-[acyl-carrier protein] => 3-Oxotetradecanoyl-[acp]. Dodecanoyl-[acyl-carrier protein] + Malonyl-[acyl-carrier protein] <=> 3-Oxotetradecanoyl-[acp] + CO2 + Acyl-carrier protein (R04726, EC 2.3.1.179, 2.3.1.41). Catalysed by 3-oxoacyl-[acyl-carrier-protein] synthase I: Meso_3938; 3-oxoacyl-[acyl-carrier-protein] synthase II: Meso_1318, Meso_1319, Meso_1766.
22) 3-Oxotetradecanoyl-[acp] => (3R)-3-Hydroxytetradecanoyl-[acyl-carrier protein]. (3R)-3-Hydroxytetradecanoyl-[acyl-carrier protein] + NADP+ <=> 3-Oxotetradecanoyl-[acp] + NADPH + H+ (R04566, EC 1.1.1.100). Catalysed by 3-oxoacyl-[acyl-carrier protein] reductase: Meso_1054, Meso_1537, Meso_1768, Meso_3774, Meso_4522.
23) (3R)-3-Hydroxytetradecanoyl-[acyl-carrier protein] => trans-Tetradec-2-enoyl-[acp]. (3R)-3-Hydroxytetradecanoyl-[acyl-carrier protein] <=> trans-Tetradec-2-enoyl-[acp] + H2O (R04568, EC 4.2.1.59). Catalysed by 3-hydroxyacyl-[acyl-carrier protein] dehydratase / trans-2-decenoyl-[acyl-carrier protein] isomerase: Meso_3939; 3-hydroxyacyl-[acyl-carrier-protein] dehydratase: Meso_1390.
24) trans-Tetradec-2-enoyl-[acp] => Tetradecanoyl-[acp]. Tetradecanoyl-[acp] + NAD+ <=> trans-Tetradec-2-enoyl-[acp] + NADH + H+ (R04966, EC 1.3.1.9). Catalysed by enoyl-[acyl-carrier protein] reductase I: Meso_0727, Meso_3937. Alternatively: Tetradecanoyl-[acp] + NADP+ <=> trans-Tetradec-2-enoyl-[acp] + NADPH + H+ (R04967, EC 1.3.1.10). Catalysed by enoyl-[acyl-carrier protein] reductase I: Meso_0727, Meso_3937.
25) Tetradecanoyl-[acp] + Malonyl-[acyl-carrier protein] => 3-Oxohexadecanoyl-[acp]. Tetradecanoyl-[acp] + Malonyl-[acyl-carrier protein] <=> 3-Oxohexadecanoyl-[acp] + CO2 + Acyl-carrier protein (R04968, EC 2.3.1.179, 2.3.1.41). Catalysed by 3-oxoacyl-[acyl-carrier-protein] synthase I: Meso_3938; 3-oxoacyl-[acyl-carrier-protein] synthase II: Meso_1318, Meso_1319, Meso_1766.
26) 3-Oxohexadecanoyl-[acp] => (3R)-3-Hydroxypalmitoyl-[acyl-carrier protein]. (3R)-3-Hydroxypalmitoyl-[acyl-carrier protein] + NADP+ <=> 3-Oxohexadecanoyl-[acp] + NADPH + H+ (R04543, EC 1.1.1.100). Catalysed by 3-oxoacyl-[acyl-carrier protein] reductase: Meso_1054, Meso_1537, Meso_1768, Meso_3774, Meso_4522.
27) (3R)-3-Hydroxypalmitoyl-[acyl-carrier protein] => trans-Hexadec-2-enoyl-[acp]. (3R)-3-Hydroxypalmitoyl-[acyl-carrier protein] <=> trans-Hexadec-2-enoyl-[acp] + H2O (R04544, EC 4.2.1.59). Catalysed by 3-hydroxyacyl-[acyl-carrier protein] dehydratase / trans-2-decenoyl-[acyl-carrier protein] isomerase: Meso_3939; 3-hydroxyacyl-[acyl-carrier-protein] dehydratase: Meso_1390.
28) trans-Hexadec-2-enoyl-[acp] => Hexadecanoyl-[acp]. Hexadecanoyl-[acp] + NAD+ <=> trans-Hexadec-2-enoyl-[acp] + NADH + H+ (R04969, EC 1.3.1.9). Catalysed by enoyl-[acyl-carrier protein] reductase I: Meso_0727, Meso_3937. Alternatively: Hexadecanoyl-[acp] + NADP+ <=> trans-Hexadec-2-enoyl-[acp] + NADPH + H+ (R04970, EC 1.3.1.10). Catalysed by enoyl-[acyl-carrier protein] reductase I: Meso_0727, Meso_3937.

## Fatty acid biosynthesis, initiation (module M00082, complete in this genome)
1) Acetyl-CoA => Malonyl-CoA. ATP + Acetyl-CoA + HCO3- <=> ADP + Orthophosphate + Malonyl-CoA (R00742, EC 6.4.1.2). Catalysed by acetyl-CoA carboxylase, biotin carboxylase subunit: Meso_1716; acetyl-CoA carboxylase carboxyl transferase subunit alpha: Meso_3061; acetyl-CoA carboxylase carboxyl transferase subunit beta: Meso_0663; acetyl-CoA carboxylase biotin carboxyl carrier protein: Meso_1715.
2) Malonyl-CoA => Malonyl-[acyl-carrier protein]. Malonyl-CoA + Acyl-carrier protein <=> CoA + Malonyl-[acyl-carrier protein] (R01626, EC 2.3.1.39). Catalysed by [acyl-carrier-protein] S-malonyltransferase: Meso_1769.
3) From the substrate of step 1: Acetyl-CoA => Acetyl-[acyl-carrier protein]. Reaction R01624. No gene is listed for this step.
4) Acetyl-[acyl-carrier protein] + Malonyl-[acyl-carrier protein] => Acetoacetyl-[acp]. Reaction R04355 (Meso_3938, Meso_1318, Meso_1319, Meso_1766), as in step 1 of module M00083.
Alternative to steps 3-4: Acetyl-CoA + Malonyl-[acyl-carrier protein] => Acetoacetyl-[acp]. Acetyl-CoA + Malonyl-[acyl-carrier protein] <=> Acetoacetyl-[acp] + CoA + CO2 (R10707, EC 2.3.1.180). Catalysed by 3-oxoacyl-[acyl-carrier-protein] synthase III: Meso_1146.

## beta-Oxidation (module M00087, partly present)
1) Palmitoyl-CoA => trans-Hexadec-2-enoyl-CoA. Palmitoyl-CoA + FAD <=> trans-Hexadec-2-enoyl-CoA + FADH2 (R01279, EC 1.3.8.7, 1.3.99.-). Catalysed by acyl-CoA dehydrogenase: Meso_3279, Meso_4475; acyl-CoA dehydrogenase: Meso_3036.
2) trans-Hexadec-2-enoyl-CoA <=> (S)-3-Hydroxyhexadecanoyl-CoA. (S)-3-Hydroxyhexadecanoyl-CoA <=> trans-Hexadec-2-enoyl-CoA + H2O (R04738, EC 4.2.1.17). Catalysed by enoyl-CoA hydratase: Meso_4101; 3-hydroxyacyl-CoA dehydrogenase / enoyl-CoA hydratase / 3-hydroxybutyryl-CoA epimerase: Meso_0021, Meso_1524.
3) (S)-3-Hydroxyhexadecanoyl-CoA <=> 3-Oxopalmitoyl-CoA. (S)-3-Hydroxyhexadecanoyl-CoA + NAD+ <=> 3-Oxopalmitoyl-CoA + NADH + H+ (R04737, EC 1.1.1.35). Catalysed by 3-hydroxyacyl-CoA dehydrogenase / enoyl-CoA hydratase / 3-hydroxybutyryl-CoA epimerase: Meso_0021, Meso_1524; 3-hydroxyacyl-CoA dehydrogenase: Meso_3751.
4) 3-Oxopalmitoyl-CoA <=> Tetradecanoyl-CoA + Acetyl-CoA. Reaction R03991. No gene is listed for this step.
5) Tetradecanoyl-CoA => trans-Tetradec-2-enoyl-CoA. Tetradecanoyl-CoA + FAD <=> trans-Tetradec-2-enoyl-CoA + FADH2 (R03990, EC 1.3.8.7, 1.3.99.-). Catalysed by acyl-CoA dehydrogenase: Meso_3279, Meso_4475; acyl-CoA dehydrogenase: Meso_3036.
6) trans-Tetradec-2-enoyl-CoA <=> (S)-3-Hydroxytetradecanoyl-CoA. (S)-3-Hydroxytetradecanoyl-CoA <=> trans-Tetradec-2-enoyl-CoA + H2O (R04740, EC 4.2.1.17). Catalysed by enoyl-CoA hydratase: Meso_4101; 3-hydroxyacyl-CoA dehydrogenase / enoyl-CoA hydratase / 3-hydroxybutyryl-CoA epimerase: Meso_0021, Meso_1524.
7) (S)-3-Hydroxytetradecanoyl-CoA <=> 3-Oxotetradecanoyl-CoA. (S)-3-Hydroxytetradecanoyl-CoA + NAD+ <=> 3-Oxotetradecanoyl-CoA + NADH (R04739, EC 1.1.1.35). Catalysed by 3-hydroxyacyl-CoA dehydrogenase / enoyl-CoA hydratase / 3-hydroxybutyryl-CoA epimerase: Meso_0021, Meso_1524; 3-hydroxyacyl-CoA dehydrogenase: Meso_3751.
8) 3-Oxotetradecanoyl-CoA <=> Lauroyl-CoA + Acetyl-CoA. Reaction R03858. No gene is listed for this step.
9) Lauroyl-CoA => 2-trans-Dodecenoyl-CoA. Lauroyl-CoA + FAD <=> 2-trans-Dodecenoyl-CoA + FADH2 (R03857, EC 1.3.8.7, 1.3.99.-). Catalysed by acyl-CoA dehydrogenase: Meso_3279, Meso_4475; acyl-CoA dehydrogenase: Meso_3036.
10) 2-trans-Dodecenoyl-CoA <=> (S)-3-Hydroxydodecanoyl-CoA. (S)-3-Hydroxydodecanoyl-CoA <=> 2-trans-Dodecenoyl-CoA + H2O (R04170, EC 4.2.1.17). Catalysed by enoyl-CoA hydratase: Meso_4101; 3-hydroxyacyl-CoA dehydrogenase / enoyl-CoA hydratase / 3-hydroxybutyryl-CoA epimerase: Meso_0021, Meso_1524.
11) (S)-3-Hydroxydodecanoyl-CoA <=> 3-Oxododecanoyl-CoA. (S)-3-Hydroxydodecanoyl-CoA + NAD+ <=> 3-Oxododecanoyl-CoA + NADH + H+ (R04741, EC 1.1.1.35). Catalysed by 3-hydroxyacyl-CoA dehydrogenase / enoyl-CoA hydratase / 3-hydroxybutyryl-CoA epimerase: Meso_0021, Meso_1524; 3-hydroxyacyl-CoA dehydrogenase: Meso_3751.
12) 3-Oxododecanoyl-CoA <=> Decanoyl-CoA + Acetyl-CoA. Reaction R04742. No gene is listed for this step.
13) Decanoyl-CoA => trans-Dec-2-enoyl-CoA. Decanoyl-CoA + FAD <=> trans-Dec-2-enoyl-CoA + FADH2 (R04754, EC 1.3.8.7, 1.3.99.-). Catalysed by acyl-CoA dehydrogenase: Meso_3279, Meso_4475; acyl-CoA dehydrogenase: Meso_3036.
14) trans-Dec-2-enoyl-CoA <=> (S)-Hydroxydecanoyl-CoA. (S)-Hydroxydecanoyl-CoA <=> trans-Dec-2-enoyl-CoA + H2O (R04744, EC 4.2.1.17). Catalysed by enoyl-CoA hydratase: Meso_4101; 3-hydroxyacyl-CoA dehydrogenase / enoyl-CoA hydratase / 3-hydroxybutyryl-CoA epimerase: Meso_0021, Meso_1524.
15) (S)-Hydroxydecanoyl-CoA <=> 3-Oxodecanoyl-CoA. (S)-Hydroxydecanoyl-CoA + NAD+ <=> 3-Oxodecanoyl-CoA + NADH + H+ (R04743, EC 1.1.1.35). Catalysed by 3-hydroxyacyl-CoA dehydrogenase: Meso_3751.
16) 3-Oxodecanoyl-CoA <=> Octanoyl-CoA + Acetyl-CoA. Reaction R03778. No gene is listed for this step.
17) Octanoyl-CoA => trans-Oct-2-enoyl-CoA. Octanoyl-CoA + FAD <=> trans-Oct-2-enoyl-CoA + FADH2 (R03777, EC 1.3.8.7, 1.3.99.-). Catalysed by acyl-CoA dehydrogenase: Meso_3279, Meso_4475; acyl-CoA dehydrogenase: Meso_3036.
18) trans-Oct-2-enoyl-CoA <=> (S)-3-Hydroxyoctanoyl-CoA. (S)-3-Hydroxyoctanoyl-CoA <=> trans-Oct-2-enoyl-CoA + H2O (R04746, EC 4.2.1.17). Catalysed by enoyl-CoA hydratase: Meso_4101; 3-hydroxyacyl-CoA dehydrogenase / enoyl-CoA hydratase / 3-hydroxybutyryl-CoA epimerase: Meso_0021, Meso_1524.
19) (S)-3-Hydroxyoctanoyl-CoA <=> 3-Oxooctanoyl-CoA. (S)-3-Hydroxyoctanoyl-CoA + NAD+ <=> 3-Oxooctanoyl-CoA + NADH + H+ (R04745, EC 1.1.1.35). Catalysed by 3-hydroxyacyl-CoA dehydrogenase / enoyl-CoA hydratase / 3-hydroxybutyryl-CoA epimerase: Meso_0021, Meso_1524; 3-hydroxyacyl-CoA dehydrogenase: Meso_3751.
20) 3-Oxooctanoyl-CoA <=> Hexanoyl-CoA + Acetyl-CoA. Reaction R04747. No gene is listed for this step.
21) Hexanoyl-CoA => trans-Hex-2-enoyl-CoA. Hexanoyl-CoA + FAD <=> trans-Hex-2-enoyl-CoA + FADH2 (R04751, EC 1.3.8.7, 1.3.99.-). Catalysed by acyl-CoA dehydrogenase: Meso_3279, Meso_4475; acyl-CoA dehydrogenase: Meso_3036.
22) trans-Hex-2-enoyl-CoA <=> (S)-Hydroxyhexanoyl-CoA. (S)-Hydroxyhexanoyl-CoA <=> trans-Hex-2-enoyl-CoA + H2O (R04749, EC 4.2.1.17). Catalysed by enoyl-CoA hydratase: Meso_4101; 3-hydroxyacyl-CoA dehydrogenase / enoyl-CoA hydratase / 3-hydroxybutyryl-CoA epimerase: Meso_0021, Meso_1524.
23) (S)-Hydroxyhexanoyl-CoA <=> 3-Oxohexanoyl-CoA. (S)-Hydroxyhexanoyl-CoA + NAD+ <=> 3-Oxohexanoyl-CoA + NADH + H+ (R04748, EC 1.1.1.35). Catalysed by 3-hydroxyacyl-CoA dehydrogenase / enoyl-CoA hydratase / 3-hydroxybutyryl-CoA epimerase: Meso_0021, Meso_1524; 3-hydroxyacyl-CoA dehydrogenase: Meso_3751.
24) 3-Oxohexanoyl-CoA <=> Butanoyl-CoA + Acetyl-CoA. Acetyl-CoA + Butanoyl-CoA <=> CoA + 3-Oxohexanoyl-CoA (R01177, EC 2.3.1.9). Catalysed by acetyl-CoA C-acetyltransferase: Meso_0022, Meso_1523, Meso_3374, Meso_3505.
25) Butanoyl-CoA <=> Crotonoyl-CoA. Butanoyl-CoA + FAD <=> FADH2 + Crotonoyl-CoA (R01175, EC 1.3.8.7, 1.3.99.-). Catalysed by acyl-CoA dehydrogenase: Meso_3279, Meso_4475; acyl-CoA dehydrogenase: Meso_3036.
26) Crotonoyl-CoA <=> (S)-3-Hydroxybutanoyl-CoA. (S)-3-Hydroxybutanoyl-CoA <=> Crotonoyl-CoA + H2O (R03026, EC 4.2.1.17). Catalysed by enoyl-CoA hydratase: Meso_4101; 3-hydroxyacyl-CoA dehydrogenase / enoyl-CoA hydratase / 3-hydroxybutyryl-CoA epimerase: Meso_0021, Meso_1524.
27) (S)-3-Hydroxybutanoyl-CoA <=> Acetoacetyl-CoA. (S)-3-Hydroxybutanoyl-CoA + NAD+ <=> Acetoacetyl-CoA + NADH + H+ (R01975, EC 1.1.1.35). Catalysed by 3-hydroxyacyl-CoA dehydrogenase / enoyl-CoA hydratase / 3-hydroxybutyryl-CoA epimerase: Meso_0021, Meso_1524; 3-hydroxyacyl-CoA dehydrogenase: Meso_3751.
28) Acetoacetyl-CoA <=> Acetyl-CoA. 2 Acetyl-CoA <=> CoA + Acetoacetyl-CoA (R00238, EC 2.3.1.9). Catalysed by acetyl-CoA C-acetyltransferase: Meso_0022, Meso_1523, Meso_3374, Meso_3505.

## Further reactions
Hexadecanoic acid => Palmitoyl-CoA. ATP + Hexadecanoic acid + CoA <=> AMP + Palmitoyl-CoA + Diphosphate (R01280, EC 6.2.1.3). Catalysed by long-chain-fatty-acid---CoA ligase: Meso_0069.
Hexadecanoyl-[acp] => 3-Oxostearoyl-[acp]. Hexadecanoyl-[acp] + Malonyl-[acyl-carrier protein] <=> 3-Oxostearoyl-[acp] + Acyl-carrier protein + CO2 (R07762, EC 2.3.1.179, 2.3.1.41). Catalysed by 3-oxoacyl-[acyl-carrier-protein] synthase I: Meso_3938; 3-oxoacyl-[acyl-carrier-protein] synthase II: Meso_1318, Meso_1319, Meso_1766.
3-Oxostearoyl-[acp] => (3R)-3-Hydroxyoctadecanoyl-[acyl-carrier protein]. 3-Oxostearoyl-[acp] + NADPH + H+ <=> (3R)-3-Hydroxyoctadecanoyl-[acyl-carrier protein] + NADP+ (R07763, EC 1.1.1.100). Catalysed by 3-oxoacyl-[acyl-carrier protein] reductase: Meso_1054, Meso_1537, Meso_1768, Meso_3774, Meso_4522.
(3R)-3-Hydroxyoctadecanoyl-[acyl-carrier protein] => (2E)-Octadecenoyl-[acp]. (3R)-3-Hydroxyoctadecanoyl-[acyl-carrier protein] <=> (2E)-Octadecenoyl-[acp] + H2O (R07764, EC 2.3.1.-, 4.2.1.-). Catalysed by 3-hydroxyacyl-[acyl-carrier-protein] dehydratase: Meso_1390.
(2E)-Octadecenoyl-[acp] => Octadecanoyl-[acyl-carrier protein]. (2E)-Octadecenoyl-[acp] + NADH + H+ <=> Octadecanoyl-[acyl-carrier protein] + NAD+ (R07765, EC 1.3.1.9). Catalysed by enoyl-[acyl-carrier protein] reductase I: Meso_0727, Meso_3937.

## Modules complete in this genome
beta-Oxidation, acyl-CoA synthesis (M00086)
Fatty acid biosynthesis, initiation (M00082)
Fatty acid biosynthesis, elongation (M00083)
